Cardiolipin Biosynthesis CL(18:1(9Z)/19:iso/18:1(9Z)/19:iso) (SMP0671647)

Organism: Escherichia coli O6:H1 (strain CFT073 / ATCC 700928 / UPEC)
Category: Metabolite Pathway / Metabolic

Summary
Phospholipids are membrane components in E. coli. The major phospholipids of E. coli are phosphatidylethanolamine, phosphatidylglycerol, and cardiolipin. All phospholipids contain sn-glycerol-3-phosphate esterified with fatty acids at the sn-1 and sn-2 positions. The reaction starts from a glycerone phosphate (dihydroxyacetone phosphate) produced in glycolysis. The glycerone phosphate is transformed into an sn-glycerol 3-phosphate (glycerol 3 phosphate) by NADPH-driven glycerol-3-phosphate dehydrogenase. sn-Glycerol 3-phosphate is transformed to a 1-acyl-sn-glycerol 3-phosphate (lysophosphatidic acid). This can be achieved by an sn-glycerol-3-phosphate acyltransferase that interacts either with a long-chain acyl-CoA or with an acyl-[acp]. The 1-acyl-sn-glycerol 3-phosphate is transformed into a 1,2-diacyl-sn-glycerol 3-phosphate (phosphatidic acid) through a 1-acylglycerol-3-phosphate O-acyltransferase. This compound is then converted into a CPD-diacylglycerol through a CTP phosphatidate cytididyltransferase. CPD-diacylglycerol can be transformed either into an L-1-phosphatidylserine or an L-1-phosphatidylglycerol-phosphate through a phosphatidylserine synthase or a phosphatidylglycerophosphate synthase, respectively. The L-1-phosphatidylserine transforms into L-1-phosphatidylethanolamine through a phosphatidylserine decarboxylase. On the other hand, L-1-phosphatidylglycerol-phosphate gets transformed into an L-1-phosphatidyl-glycerol through a phosphatidylglycerophosphatase. These 2 products combine to produce a cardiolipin and an ethanolamine. The L-1 phosphatidyl-glycerol can also interact with cardiolipin synthase resulting in a glycerol and a cardiolipin.

References
PMID 8041620, PMID 9278503, PMID 16738553, PMID 10074094, PMID 6251087, PMID 6997313, PMID 1557036, PMID 2995358, PMID 2002065, PMID 9205837, PMID 3042771, PMID 7610040, PMID 3003065, PMID 8195097, PMID 9097040, PMID 2846511, PMID 8940025